iPfu, Genome-scale metabolic model of Pyrococcus furiosus Strain DSM 3638 (zhanglab/GEM-iPfu): "Aromatic amino acid biosynthesis, Phenylalanine, tyrosine and tryptophan biosynthesis"
Organism: an organism or community that the file does not name
17 reactions and 17 genes.

reaction | equation | compartment | EC | gene rule | PMID
Anthranilate phosphoribosyltransferase (AnPRT) | Diphosphate + N-(5-Phospho-D-ribosyl)anthranilate <-> Anthranilate + 5-Phospho-alpha-D-ribose 1-diphosphate (PRPP) | cytosol | 2.4.2.18 | PF1710 | 28781961
Archaeal shikimate kinase (SHK Kinase) | ATP + Shikimate (SHK) -> ADP + Shikimate 3-phosphate | cytosol | 2.7.1.71 | PF1694 | 11114929, 24602988
3-phosphoshikimate 1-carboxyvinyltransferase (EPSP synthase) | Phosphoenolpyruvate (PEP) + Shikimate 3-phosphate <-> Phosphate + 5-Enolpyruvylshikimate 3-phosphate (EPSP) | cytosol | 2.5.1.19 | PF1699 | 24602988
Chorismate synthase (CS) | 5-Enolpyruvylshikimate 3-phosphate (EPSP) -> Phosphate + Chorismate | cytosol | 4.2.3.5 | PF1700 | 24602988
Anthranilate synthase (AS), Ammonia depedent | Ammonia + Chorismate -> H2O + Pyruvate (Pyr) + Anthranilate | cytosol | 4.1.3.27 | PF1709 and PF1708 | 11237738
Anthranilate synthase (AS), Glutamine depedent | L-Glutamine (Gln-L) + Chorismate -> Pyruvate (Pyr) + L-Glutamic acid (Glu-L) + Anthranilate | cytosol | 4.1.3.27 | PF1709 and PF1708 | 11237738
Monofunctional and thermalstable chorismate mutase (CM) | Chorismate <-> Prephenate | cytosol | 5.4.99.5 | PF1701 | 9665711, 24602988
Monofunctional and thermalstable prephenate dehydratase (PDT) | Prephenate <-> H2O + CO2 + Phenylpyruvate | cytosol | 4.2.1.51 | PF0291 | 17115705
Shikimate 5-dehydrogenase (SDH) | NADP + Shikimate (SHK) <-> NADPH + Proton (H+) + 3-Dehydroshikimate | cytosol | 1.1.1.25 | PF1693 | 12906831
Archaeal 3-dehydroquinate dehydratase (DHQase) | 3-Dehydroquinate (DHQ) <-> H2O + 3-Dehydroshikimate | cytosol | 4.2.1.10 | PF1692 | 18931429, 21603259, 24602988
Phosphoribosyl anthranilate isomerase (PRAI) | N-(5-Phospho-D-ribosyl)anthranilate <-> 1-(2-Carboxyphenylamino)-1-deoxy-D-ribulose 5-phosphate | cytosol | 5.3.1.24 | PF1707 | 23090397
Indoleglycerol phosphate synthase (InGPS) | 1-(2-Carboxyphenylamino)-1-deoxy-D-ribulose 5-phosphate <-> H2O + CO2 + Indoleglycerol phosphate (IGP) | cytosol | 4.1.1.48 | PF1711 | 30264228
Tryptophan synthase alpha subunit (TrpA) | Indoleglycerol phosphate (IGP) <-> Glyceraldehyde 3-phosphate (GAP) + Indole | cytosol | 4.2.1.20 | PF1705 | 11118452, 12435500, 24835339
sedoheptulose-7-phosphate:D-glyceraldehyde-3-phosphate glycolaldehyde transferase, Transketolase (TK) | Glyceraldehyde 3-phosphate (GAP) + Sedoheptulose 7-phosphate <-> alpha-D-Ribose 5-phosphate (R5P) + D-Xylulose 5-phosphate | cytosol | 2.2.1.1 | PF1689 and PF1688 | 24600042, 12921536, 24602988
beta-D-Fructose 6-phosphate:D-glyceraldehyde-3-phosphate glycolaldehyde transferase, Transketolase (TK) | D-Fructose 6-phosphate (F6P) + Glyceraldehyde 3-phosphate (GAP) <-> D-Xylulose 5-phosphate + D-Erythrose 4-phosphate (E4P) | cytosol | 2.2.1.1 | PF1689 and PF1688 | 24600042, 12921536, 24602988
3-deoxy-D-arabino-heptulosonate 7-phosphate synthase (DAH7PS) | H2O + Phosphoenolpyruvate (PEP) + D-Erythrose 4-phosphate (E4P) -> Phosphate + 2-Dehydro-3-deoxy-D-arabino-heptonate 7-phosphate (DAH7P) | cytosol | 2.5.1.54 | PF1690 | 16142893, 24602988
3-Dehydroquinate synthase type II (DHQS) | 2-Dehydro-3-deoxy-D-arabino-heptonate 7-phosphate (DAH7P) <-> Phosphate + 3-Dehydroquinate (DHQ) | cytosol | 4.2.3.4 | PF1691 | 21603259, 24602988